Cyanoamino acid metabolism in Gluconobacter oxydans (strain 621H)
Subsystem of Path2Models BMID000000140867, a genome-scale metabolic model of Gluconobacter oxydans (strain 621H). It holds 7 reactions and 10 genes.
The model assigns no subsystems; reactions are grouped by the KEGG pathway of their KEGG reaction, so a group may be only a fragment of its pathway. Arrows are two-way because the pipeline did not curate directions.

- (6R)-5,10-methylenetetrahydrofolate + H2O + glycine <-> L-serine + (6S)-5,6,7,8-tetrahydrofolate in the intracellular. 5,10-Methylenetetrahydrofolate:glycine hydroxymethyltransferase (EC 2.1.2.1), encoded by GOX2310 or GOX1095 or MetaCyc_GHB3_2308_MONOMER.
- H2O + gamma-Glutamyl-beta-cyanoalanine <-> H(+) + 3-cyano-L-alaninate + L-glutamate in the intracellular. (5-Glutamyl)-peptide:amino-acid 5-glutamyltransferase (EC 2.3.2.2), encoded by GOX0521 or GOX0605 or GOX1295 or GOX1532.
- H2O + gamma-glutamyl-beta-aminopropiononitrile <-> β-aminopropionitrile + L-glutamate in the intracellular. gamma-Glutamyl-beta-aminopropiononitrile amidohydrolase (EC 2.3.2.2), encoded by GOX0521 or GOX0605 or GOX1295 or GOX1532.
- H2O + N,N-dihydroxy-L-phenylalaninate + NADP(+) <-> H(+) + N-hydroxy-L-phenylalaninate + dioxygen + NADPH in the intracellular. N-hydroxy-L-phenylalanine,NADPH:oxygen oxidoreductase (N-hydroxylating) (EC 1.14.13.124), no gene assigned.
- H2O + N-hydroxy-L-phenylalaninate + NADP(+) <-> dioxygen + NADPH + L-phenylalanine in the intracellular. L-phenylalanine,NADPH:oxygen oxidoreductase (N-hydroxylating) (EC 1.14.13.124), no gene assigned.
- H(+) + diphosphate(3-) + AMP + L-asparagine zwitterion <-> NH4(+) + ATP + L-aspartate(1-) in the intracellular. L-aspartate:ammonia ligase (AMP-forming) (EC 6.3.1.1, 6.3.5.4), encoded by GOX1964 or MetaCyc_GHB3_1962_MONOMER.
- NH4(+) + L-aspartate(1-) <-> L-asparagine zwitterion + H2O in the intracellular. L-Asparagine amidohydrolase (EC 3.5.1.1, 3.5.1.38, 3.5.5.4), encoded by GOX1964 or MetaCyc_GHB3_807_MONOMER.

Genes: GOX2310, GOX1095, MetaCyc_GHB3_2308_MONOMER, GOX0521, GOX0605, GOX1295, GOX1532, GOX1964, MetaCyc_GHB3_1962_MONOMER, MetaCyc_GHB3_807_MONOMER